One subsystem of . (ModelSEED/MicrobiomeNotebooks), a genome-scale metabolic model of [Clostridium] methylpentosum DSM 5476: 10 reactions and 8 genes.
The model file names no subsystems; reactions are grouped by the subsystem or pathway that their identifiers have in BiGG, VMH, KEGG or MetaCyc, so a group may be only a fragment of its pathway.

- NADP + 5-Methyltetrahydrofolate <=> NADPH + H+ + 5-10-Methylenetetrahydrofolate in the cytosol. 5-methyltetrahydrofolate:NADP+ oxidoreductase (EC 1.5.1.20), encoded by PCLDCI_10875.
- NADP + 5-10-Methylenetetrahydrofolate <=> NADPH + 5-10-Methenyltetrahydrofolate in the cytosol. 5,10-methylenetetrahydrofolate:NADP+ oxidoreductase (EC 1.5.1.5), encoded by PCLDCI_02455.
- H2O + 5-10-Methenyltetrahydrofolate <=> H+ + 10-Formyltetrahydrofolate in the cytosol. 5,10-Methenyltetrahydrofolate 5-hydrolase(decyclizing) (EC 3.5.4.9), encoded by PCLDCI_02455.
- 2 H+ + Tetrahydrofolate + N-Formyl-GAR <=> H2O + 5-10-Methenyltetrahydrofolate + GAR in the cytosol. rxn03005 (EC 2.1.2.2), encoded by PCLDCI_11950.
- H2O + 5-10-Methenyltetrahydrofolate <=> H+ + 5-Formyltetrahydrofolate in the cytosol. S-Aminomethyldihydrolipoylprotein:(6S)-tetrahydrofolate aminomethyltransferase (ammonia-forming) (EC 2.1.2.10), encoded by PCLDCI_03905.
- ATP + 5-Formyltetrahydrofolate => ADP + Phosphate + 5-10-Methenyltetrahydrofolate in the cytosol. 5-Formyltetrahydrofolate cyclo-ligase (ADP-forming) (EC 6.3.3.2), encoded by PCLDCI_00345.
- NAD + 5-Methyltetrahydrofolate <=> NADH + H+ + 5-10-Methylenetetrahydrofolate in the cytosol. 5-methyltetrahydrofolate:NAD+ oxidoreductase (EC 1.5.1.20), encoded by PCLDCI_10875.
- ATP + Formate + Tetrahydrofolate => ADP + Phosphate + 10-Formyltetrahydrofolate in the cytosol. Formate:tetrahydrofolate ligase (ADP-forming) (EC 6.3.4.3), encoded by PCLDCI_12790.
- NADP + Tetrahydrofolate <=> NADPH + H+ + Dihydrofolate in the cytosol. 5,6,7,8-Tetrahydrofolate:NADP+ oxidoreductase (EC 1.5.1.3), encoded by PCLDCI_03470 or PCLDCI_07265.
- NADP + Dihydrofolate <=> NADPH + H+ + Folate in the cytosol. Dihydrofolate:NADP+ oxidoreductase (EC 1.5.1.3), encoded by PCLDCI_03470 or PCLDCI_07265.

Subsystem: One carbon pool by folate